Cardiolipin Biosynthesis CL(22:5(4Z,7Z,10Z,13Z,16Z)/16:0/20:4(5Z,8Z,11Z,14Z)/22:5(4Z,7Z,10Z,13Z,16Z)) (SMP0233963)

Organism: Homo sapiens
Category: Metabolite Pathway / Metabolic

Reactions among these elements:
1. Cytidine triphosphate + PA(22:5(4Z,7Z,10Z,13Z,16Z)/16:0) => Pyrophosphate + CDP-DG(22:5(4Z,7Z,10Z,13Z,16Z)/16:0); catalyst: Phosphatidate cytidylyltransferase 2 (CDS2)
2. Dihydroxyacetone phosphate + NADH => Glycerol 3-phosphate + NAD; catalyst: Glycerol-3-phosphate dehydrogenase [NAD(+)], cytoplasmic (GPD1)
3. CDP-DG(22:5(4Z,7Z,10Z,13Z,16Z)/16:0) + Glycerol 3-phosphate => PGP(22:5(4Z,7Z,10Z,13Z,16Z)/16:0) + Cytidine monophosphate; catalyst: CDP-diacylglycerol--glycerol-3-phosphate 3-phosphatidyltransferase, mitochondrial (PGS1)
4. Osbondoyl-CoA + Glycerol 3-phosphate => Coenzyme A + LysoPA(22:5(4Z,7Z,10Z,13Z,16Z)/0:0); catalyst: Glycerol-3-phosphate acyltransferase (GPAM)

Proteins:
Glycerol-3-phosphate dehydrogenase [NAD(+)], cytoplasmic (GPD1, P21695); 1-Acyl-sn-glycerol-3-phosphate acyltransferase epsilon (AGPAT5, Q9NUQ2); Phosphatidate cytidylyltransferase 2 (CDS2, O95674); CDP-diacylglycerol--glycerol-3-phosphate 3-phosphatidyltransferase, mitochondrial (PGS1, Q32NB8); Phosphatidylglycerophosphatase and protein-tyrosine phosphatase 1 (PTPMT1, Q8WUK0); Cardiolipin synthase (CRLS1, Q9UJA2); Glycerol-3-phosphate acyltransferase

Genes in the diagram:
GPAM

Metabolites:
CDP-DG(20:4(5Z,8Z,11Z,14Z)/22:5(4Z,7Z,10Z,13Z,16Z)); CDP-DG(22:5(4Z,7Z,10Z,13Z,16Z)/16:0); Coenzyme A; Cytidine monophosphate; Cytidine triphosphate; Dihydroxyacetone phosphate; Glycerol 3-phosphate; Hydrogen Ion; LysoPA(22:5(4Z,7Z,10Z,13Z,16Z)/0:0); NAD; NADH; Osbondoyl-CoA; PA(22:5(4Z,7Z,10Z,13Z,16Z)/16:0); PG(16:0/16:0); PGP(22:5(4Z,7Z,10Z,13Z,16Z)/16:0); Phosphate; Pyrophosphate; Water

Summary:
Cardiolipin (CL) is an important component of the inner mitochondrial membrane where it constitutes about 20% of the total lipid composition. It is essential for the optimal function of numerous enzymes that are involved in mitochondrial energy metabolism (Wikipedia). Cardiolipin biosynthesis occurs mainly in the mitochondria, but there also exists an alternative synthesis route for CDP-diacylglycerol that takes place in the endoplasmic reticulum. This second route may supplement this pathway. All membrane-localized enzymes are coloured dark green in the image. First, dihydroxyacetone phosphate (or glycerone phosphate) from glycolysis is used by the cytosolic enzyme glycerol-3-phosphate dehydrogenase [NAD(+)] to synthesize sn-glycerol 3-phosphate. Second, the mitochondrial outer membrane enzyme glycerol-3-phosphate acyltransferase esterifies an acyl-group to the sn-1 position of sn-glycerol 3-phosphate to form 1-acyl-sn-glycerol 3-phosphate (lysophosphatidic acid or LPA). Third, the enzyme 1-acyl-sn-glycerol-3-phosphate acyltransferase converts LPA into phosphatidic acid (PA or 1,2-diacyl-sn-glycerol 3-phosphate) by esterifying an acyl-group to the sn-2 position of the glycerol backbone. PA is then transferred to the inner mitochondrial membrane to continue cardiolipin synthesis. Fourth, magnesium-dependent phosphatidate cytidylyltransferase catalyzes the conversion of PA into CDP-diacylglycerol. Fifth, CDP-diacylglycerol--glycerol-3-phosphate 3-phosphatidyltransferase synthesizes phosphatidylglycerophosphate (PGP). Sixth, phosphatidylglycerophosphatase and protein-tyrosine phosphatase dephosphorylates PGP to form phosphatidylglycerol (PG). Last, cardiolipin synthase catalyzes the synthesis of cardiolipin by transferring a phosphatidyl group from a second CDP-diacylglycerol to PG. It requires a divalent metal cation cofactor.

References:
PMID 16678169, PMID 21173190, PMID 22409430, PMID 18238778, PMID 24549054, PMID 7772607, PMID 14702039, PMID 17974005